One subsystem of Lactobacillus paracasei strain TK1501 (Tjmoutinho/Lactobacillus), a genome-scale metabolic model of Lacticaseibacillus paracasei: 11 reactions and 7 genes.
The model file names no subsystems; reactions are grouped by the subsystem or pathway that their identifiers have in BiGG, VMH, KEGG or MetaCyc, so a group may be only a fragment of its pathway.

- CoA + apo-ACP ⇌ Adenosine 3-5-bisphosphate + ACP in the cytosol. CoA:apo-[acyl-carrier-protein] pantetheinephosphotransferase (EC 2.7.8.-, 2.7.8.7), encoded by 1597_._127_._peg_._2295.
- ATP + PAN ⇌ ADP + H+ + 4-phosphopantothenate in the cytosol. ATP:pantothenate 4'-phosphotransferase (EC 2.7.1.33), encoded by 1597_._127_._peg_._1927 or 1597_._127_._peg_._1927.
- CTP + L-Cysteine + 4-phosphopantothenate → PPi + CMP + 2 H+ + (R)-4'-Phosphopantothenoyl-L-cysteine in the cytosol. (R)-4'-Phosphopantothenate:L-cysteine ligase (EC 6.3.2.5), encoded by 1597_._127_._peg_._1636.
- ATP + N-Pantothenoylcysteine ⇌ ADP + H+ + (R)-4'-Phosphopantothenoyl-L-cysteine in the cytosol. ATP:pantothenate 4'-phosphotransferase (EC 2.7.1.33), encoded by 1597_._127_._peg_._1927.
- H+ + (R)-4'-Phosphopantothenoyl-L-cysteine → CO2 + Phosphopantetheine in the cytosol. N-[(R)-4'-Phosphopantothenoyl]-L-cysteine carboxy-lyase (EC 4.1.1.36), encoded by 1597_._127_._peg_._1636 and 1597_._127_._peg_._1636.
- ATP + Phosphopantetheine ⇌ PPi + Dephospho-CoA in the cytosol. ATP:pantetheine-4'-phosphate adenylyltransferase (EC 2.7.7.3), encoded by 1597_._127_._peg_._1321.
- ATP + Dephospho-CoA → ADP + CoA + H+ in the cytosol. ATP:dephospho-CoA 3'-phosphotransferase (EC 2.7.1.24), encoded by 1597_._127_._peg_._1716.
- ATP + Pantetheine ⇌ ADP + H+ + Phosphopantetheine in the cytosol. ATP:pantothenate 4'-phosphotransferase (EC 2.7.1.33, 2.7.1.34), encoded by 1597_._127_._peg_._1927.
- ATP + L-Cysteine + 4-phosphopantothenate → PPi + AMP + 2 H+ + (R)-4'-Phosphopantothenoyl-L-cysteine in the cytosol. (R)-4'-Phosphopantothenate:L-cysteine ligase (EC 6.3.2.5, 6.3.2.51), encoded by 1597_._127_._peg_._1636.
- NADP + Pantoate ⇌ NADPH + H+ + 2-Dehydropantoate in the cytosol. (R)-Pantoate:NADP+ 2-oxidoreductase (EC 1.1.1.169), encoded by 1597_._127_._peg_._1450 or 1597_._127_._peg_._1450.
- H2O + 3-Methyl-2-oxobutanoate + 5-10-Methylenetetrahydrofolate ⇌ Tetrahydrofolate + 2-Dehydropantoate in the cytosol. 5,10-Methylenetetrahydrofolate:3-methyl-2-oxobutanoate hydroxymethyltransferase (EC 2.1.2.11), encoded by 1597_._127_._peg_._1758.

Subsystem: Pantothenate and CoA biosynthesis